KBase model GCF_000023585.1: Alternate Carbon Metabolism
Organism: Paenibacillus sp. JDR-2
3 reactions and 30 genes.
The model file names no subsystems; reactions are grouped by the subsystem or pathway that their identifiers have in BiGG, VMH, KEGG or MetaCyc, so a group may be only a fragment of its pathway.

1. Lactose galactohydrolase (rxn00816_c0), EC 3.2.1.108, 3.2.1.23
   H2O + LACT ⇌ D-Glucose + Galactose  (cytosol)
   Genes: PJDR2_RS07855 and PJDR2_RS20570 and PJDR2_RS27370 and PJDR2_RS08360 and PJDR2_RS25755 and PJDR2_RS01280 and PJDR2_RS06125 and PJDR2_RS25595 and PJDR2_RS25215 and PJDR2_RS12810 and PJDR2_RS28180 and PJDR2_RS02530 and PJDR2_RS04605 and PJDR2_RS09000 and PJDR2_RS26310 and PJDR2_RS23640 and PJDR2_RS15585 and PJDR2_RS21045 and PJDR2_RS15150 and PJDR2_RS20495 and PJDR2_RS27660 and PJDR2_RS20685 and PJDR2_RS09160 and PJDR2_RS20760 and PJDR2_RS18040 and PJDR2_RS25815 and PJDR2_RS32085 and PJDR2_RS23550

2. D-Mannitol-1-phosphate:NAD+ 5-oxidoreductase (rxn00546_c0), EC 1.1.1.17
   NAD + D-mannitol-1-phosphate ⇌ NADH + H+ + D-fructose-6-phosphate  (cytosol)
   Genes: PJDR2_RS31290

3. Arbutin 6-phosphate glucohydrolase (rxn08025_c0), EC 3.2.1.86
   H2O + Arbutin-6P ⇌ D-glucose-6-phosphate + Quinol  (cytosol)
   Genes: PJDR2_RS04380

Genes: PJDR2_RS07855, PJDR2_RS20570, PJDR2_RS27370, PJDR2_RS08360, PJDR2_RS25755, PJDR2_RS01280, PJDR2_RS06125, PJDR2_RS25595, PJDR2_RS25215, PJDR2_RS12810, PJDR2_RS28180, PJDR2_RS02530, PJDR2_RS04605, PJDR2_RS09000, PJDR2_RS26310, PJDR2_RS23640, PJDR2_RS15585, PJDR2_RS21045, PJDR2_RS15150, PJDR2_RS20495, PJDR2_RS27660, PJDR2_RS20685, PJDR2_RS09160, PJDR2_RS20760, PJDR2_RS18040, PJDR2_RS25815, PJDR2_RS32085, PJDR2_RS23550, PJDR2_RS31290, PJDR2_RS04380